Pathway: Mismatch repair - Leptolyngbya sp. O-77
KEGG pathway let03430
Organism: Leptolyngbya sp. O-77 (Prokaryotes > Bacteria > Cyanobacteriota > Leptolyngbya)
Derived from the reference map by orthology, which does not show that the pathway is active here.
Class: Genetic Information Processing > Replication and repair

Genes
- mutS (O77CONTIG1_02514): DNA mismatch repair protein MutS [K03555]
- mutS2 (O77CONTIG1_02113): Endonuclease MutS2 [K07456]
- mutL (O77CONTIG1_01091): DNA mismatch repair protein MutL [K03572]
- pcrA_1 (O77CONTIG1_03649): ATP-dependent DNA helicase PcrA [K03657; EC 5.6.2.4]
- pcrA_2 (O77CONTIG1_04907): ATP-dependent DNA helicase PcrA [K03657; EC 5.6.2.4]
- xseA (O77CONTIG1_02178): Exodeoxyribonuclease 7 large subunit [K03601; EC 3.1.11.6]
- recJ_1 (O77CONTIG1_01346): Single-stranded-DNA-specific exonuclease RecJ [K07462; EC 3.1.-.-]
- recJ_2 (O77CONTIG1_04861): Single-stranded-DNA-specific exonuclease RecJ [K07462; EC 3.1.-.-]
- O77CONTIG1_00260: single-stranded DNA-binding protein [K03111]
- ssb (O77CONTIG1_03500): Single-stranded DNA-binding protein [K03111]
- dnaE_1 (O77CONTIG1_03160): DNA polymerase III subunit alpha [K02337; EC 2.7.7.7]
- dnaE_2 (O77CONTIG1_03162): DNA polymerase III subunit alpha [K02337; EC 2.7.7.7]
- dnaN (O77CONTIG1_02375): DNA polymerase III subunit beta [K02338; EC 2.7.7.7]
- dnaX_2 (O77CONTIG1_00779): DNA polymerase III subunit tau [K02343; EC 2.7.7.7]
- O77CONTIG1_04828: DNA polymerase III subunit delta [K02340; EC 2.7.7.7]
- dnaX_1 (O77CONTIG1_00763): DNA polymerase III subunit tau [K02341; EC 2.7.7.7]
- polC (O77CONTIG1_01831): DNA polymerase III PolC-type [K02342; EC 2.7.7.7]
- ligA (O77CONTIG1_02746): DNA ligase [K01972; EC 6.5.1.2]
- dpnM_1 (O77CONTIG1_00111): Modification methylase DpnIIA [K06223; EC 2.1.1.72]
- dpnM_2 (O77CONTIG1_04916): Modification methylase DpnIIA [K06223; EC 2.1.1.72]
